AGORA2 Ruminococcaceae nov ERR2230059: Arginine and proline metabolism
Organism: Ruminococcaceae nov ERR2230059
13 reactions and 13 genes.

1. 5-deoxyadenosine nuclosidase (5DOAN)
   5-Deoxyadenosine + H2O => 5-deoxyribose + Adenine  (cytosol)

2. acetylornithine transaminase (ACOTA), EC 2.6.1.11
   N(2)-acetyl-L-ornithine + 2-Oxoglutarate <=> 2-acetamido-5-oxopentanoate + L-glutamate  (cytosol)
   Genes: ERR2230059.contigs.RAST.CDS.1798

3. glutamate 5-kinase (GLU5K), EC 2.7.2.11
   ATP + L-glutamate => ADP + L-Glutamate 5-phosphate  (cytosol)
   Genes: ERR2230059.contigs.RAST.CDS.2510

4. Glutamate-5-semialdehyde dehydrogenase, reversible (G5SDr), EC 1.2.1.41
   L-Glutamate 5-phosphate + H+ + NADPH <=> L-Glutamate 5-semialdehyde + NADP+ + phosphate  (cytosol)
   Genes: ERR2230059.contigs.RAST.CDS.2509

5. ornithine transacetylase (ORNTAC), EC 2.3.1.35
   N(2)-acetyl-L-ornithine + L-glutamate <=> N-acetyl-L-glutamate(2-) + Ornithine  (cytosol)
   Genes: ERR2230059.contigs.RAST.CDS.1800

6. acetylglutamate kinase (ACGK), EC 2.7.2.8
   N-acetyl-L-glutamate(2-) + ATP => N-acetyl-L-gamma-glutamyl phosphate(3-) + ADP  (cytosol)
   Genes: ERR2230059.contigs.RAST.CDS.1799

7. Adenosylmethionine Decarboxylase (ADMDC), EC 4.1.1.50
   S-Adenosyl-L-methionine + H+ => S-Adenosylmethioninamine + CO2  (cytosol)
   Genes: ERR2230059.contigs.RAST.CDS.2522

8. arginine decarboxylase (ARGDC), EC 4.1.1.19
   L-arginine + H+ => agmatinium(2+) + CO2  (cytosol)
   Genes: ERR2230059.contigs.RAST.CDS.1776 or ERR2230059.contigs.RAST.CDS.2520

9. agmatinase (AGMT), EC 3.5.3.11
   agmatinium(2+) + H2O => Putrescine + Urea  (cytosol)
   Genes: ERR2230059.contigs.RAST.CDS.2517

10. L-Erythro-4-Hydroxyglutamate:2-Oxoglutarate Aminotransferase (EHGLAT), EC 2.6.1.1
   2-Oxoglutarate + erythro-4-hydroxy-L-glutamate(1-) => 4-hydroxy-2-oxoglutarate(2-) + L-glutamate  (cytosol)
   Genes: ERR2230059.contigs.RAST.CDS.2381 or ERR2230059.contigs.RAST.CDS.1069

11. methylthioadenosine nucleosidase (MTAN), EC 3.2.2.16
   5-Methylthioadenosine + H2O => 5-Methylthio-D-ribose + Adenine  (cytosol)
   Genes: ERR2230059.contigs.RAST.CDS.2073 and ERR2230059.contigs.RAST.CDS.2073

12. L-ProlineNADP+ 5-oxidoreductase (P5CRyr), EC 1.5.1.2
   NADP+ + L-proline <=> 1-Pyrroline-5-carboxylate + 2 H+ + NADPH  (cytosol)
   Genes: ERR2230059.contigs.RAST.CDS.345

13. L-ProlineNAD+ 5-Oxidoreductase (PRO1x), EC 1.5.1.2, 1.5.99.8
   NAD+ + L-proline => 1-Pyrroline-5-carboxylate + 2 H+ + NADH  (cytosol)
   Genes: ERR2230059.contigs.RAST.CDS.345